One subsystem of GCA_000742135.1 (dienerlab/2026_strain_course), a genome-scale metabolic model of an organism or community that the file does not name: 10 reactions and 5 genes.

reaction | equation | compartment | EC | gene rule | PMID
(2E,6E)-farnesyl-diphosphate:isopentenyl-diphosphate cistransferase (adding 8 isopentenyl units) | 7 Isopentenyldiphosphate + trans,trans,cis-Geranylgeranyl diphosphate → 7 PPi + 7 H+ + Bactoprenyl diphosphate | cytosol | 2.5.1.31 | KN046818_1_644 | -
Undecaprenyl-diphosphate phosphohydrolase | H2O + Bactoprenyl diphosphate → Phosphate + 2 H+ + Undecaprenylphosphate | cytosol | 3.6.1.27 | KN046818_1_1350 or KN046818_1_1796 or KN046818_1_3097 or KN046818_1_3991 | -
Undecaprenyl diphosphate synthase | 8 Isopentenyldiphosphate + Farnesyldiphosphate → 8 PPi + 8 H+ + Bactoprenyl diphosphate | cytosol | 2.5.1.31 | KN046818_1_644 | -
trans,trans,cis-geranylgeranyl-diphosphate:isopentenyl-diphosphate | H+ + Isopentenyldiphosphate + trans,trans,cis-Geranylgeranyl diphosphate → PPi + ditrans,dicis-Pentaprenyl diphosphate | cytosol | 2.5.1.31 | KN046818_1_644 | -
ditrans,dicis-pentaprenyl-diphosphate:isopentenyl-diphosphate | Isopentenyldiphosphate + ditrans,dicis-Pentaprenyl diphosphate → PPi + H+ + ditrans,tricis-Hexaprenyl diphosphate | cytosol | 2.5.1.31 | KN046818_1_644 | -
ditrans,tricis-hexaprenyl-diphosphate:isopentenyl-diphosphate | Isopentenyldiphosphate + ditrans,tricis-Hexaprenyl diphosphate → PPi + H+ + ditrans,tetracis-Heptaprenyl diphosphate | cytosol | 2.5.1.31 | KN046818_1_644 | -
ditrans,tetracis-heptaprenyl-diphosphate:isopentenyl-diphosphate | Isopentenyldiphosphate + ditrans,tetracis-Heptaprenyl diphosphate → PPi + H+ + ditrans,pentacis-Octaprenyl diphosphate | cytosol | 2.5.1.31 | KN046818_1_644 | -
ditrans,pentacis-octaprenyl-diphosphate:isopentenyl-diphosphate | Isopentenyldiphosphate + ditrans,pentacis-Octaprenyl diphosphate → PPi + H+ + ditrans,hexacis-Nonaprenyl diphosphate | cytosol | 2.5.1.31 | KN046818_1_644 | -
ditrans,hexacis-nonaprenyl-diphosphate:isopentenyl-diphosphate | Isopentenyldiphosphate + ditrans,hexacis-Nonaprenyl diphosphate → PPi + 3 H+ + all trans Decaprenyl diphosphate | cytosol | 2.5.1.31 | KN046818_1_644 | -
Di-trans-poly-cis-decaprenylcistransferase | Isopentenyldiphosphate + all trans Decaprenyl diphosphate → PPi + H+ + Bactoprenyl diphosphate | cytosol | 2.5.1.31 | KN046818_1_644 | -

Subsystem: di-trans,poly-cis-undecaprenyl phosphate biosynthesis